Phosphatidylcholine Biosynthesis PC(24:1(15Z)/18:3(9Z,12Z,15Z)) (SMP0131346)

Organism: Mus musculus
Category: Metabolite Pathway / Metabolic

Description:
Phosphatidylcholines (PC) are a class of phospholipids that incorporate a phosphocholine headgroup into a diacylglycerol backbone. They are the most abundant phospholipid in eukaryotic cell membranes and has both structural and signalling roles. In eukaryotes, there exist two phosphatidylcholine biosynthesis pathways: the Kennedy pathway and the methylation pathway. The Kennedy pathway begins with the direct phosphorylation of free choline into phosphocholine followed by conversion into CDP-choline and subsequently phosphatidylcholine. It is the major synthesis route in animals. The methylation pathway involves the 3 successive methylations of phosphatidylethanolamine to form phosphatidylcholine. The first reaction of the Kennedy pathway involves the cytosol-localized enzyme choline/ethanolamine kinase catalyzing the conversion of choline into phosphocholine. Second, choline-phosphate cytidylyltransferase, localized to the endoplasmic reticulum membrane, catalyzes the conversion of phosphocholine to CDP-choline. Last, choline/ethanolaminephosphotransferase catalyzes phosphatidylcholine biosynthesis from CDP-choline. It requires either magnesium or manganese ions as cofactors. A parallel Kennedy pathway forms phosphatidylethanolamine from ethanolamine - the only difference being a different enzyme, ethanolamine-phosphate cytidylyltransferase, catalyzing the second step. Phosphatidylethanolamine is also synthesized from phosphatidylserine in the mitochondrial membrane by phosphatidylserine decarboxylase. Phosphatidylethanolamine funnels into the methylation pathway in which phosphatidylethanolamine N-methyltransferase (PEMT) then catalyzes three sequential N-methylation steps to convert phosphatidylethanolamine to phosphatidylcholine. PEMT uses S-adenosyl-L-methionine as a methyl donor.

Reactions among these elements:
1. Ethanolamine + Adenosine triphosphate => O-Phosphoethanolamine + Adenosine diphosphate + Hydrogen Ion; enzyme: Choline/ethanolamine kinase (Chka)
2. Cytidine triphosphate + O-Phosphoethanolamine => Pyrophosphate + CDP-ethanolamine; enzyme: Ethanolamine-phosphate cytidylyltransferase (Pcyt2)
3. CDP-ethanolamine + DG(24:1(15Z)/18:3(9Z,12Z,15Z)/0:0) => Cytidine monophosphate + PE(24:1(15Z)/18:3(9Z,12Z,15Z)); enzyme: Choline/ethanolaminephosphotransferase
4. S-Adenosylmethionine + PE(24:1(15Z)/18:3(9Z,12Z,15Z)) => S-Adenosylhomocysteine + PE-NMe(24:1(15Z)/18:3(9Z,12Z,15Z)); enzyme: Phosphatidylethanolamine N-methyltransferase
5. PE-NMe(24:1(15Z)/18:3(9Z,12Z,15Z)) + S-Adenosylmethionine => PE-NMe2(24:1(15Z)/18:3(9Z,12Z,15Z)) + S-Adenosylhomocysteine; enzyme: Phosphatidylethanolamine N-methyltransferase
6. S-Adenosylmethionine + PE-NMe2(24:1(15Z)/18:3(9Z,12Z,15Z)) => S-Adenosylhomocysteine + PC(24:1(15Z)/18:3(9Z,12Z,15Z)); enzyme: Phosphatidylethanolamine N-methyltransferase
7. Choline + Adenosine triphosphate => Phosphorylcholine + Adenosine diphosphate; enzyme: Choline/ethanolamine kinase (Chka)
8. Phosphorylcholine + Cytidine triphosphate + Hydrogen Ion => CDP-Choline + Pyrophosphate; enzyme: Choline-phosphate cytidylyltransferase (Pcyt1a)
9. CDP-Choline + DG(24:1(15Z)/18:3(9Z,12Z,15Z)/0:0) => Cytidine monophosphate + Hydrogen Ion + PC(24:1(15Z)/18:3(9Z,12Z,15Z)); enzyme: Choline/ethanolaminephosphotransferase
10. PS(24:1(15Z)/18:3(9Z,12Z,15Z)) => PE(24:1(15Z)/18:3(9Z,12Z,15Z)) + Carbon dioxide; enzyme: Phosphatidylserine decarboxylase

Proteins:
Ethanolamine-phosphate cytidylyltransferase (Pcyt2, Q922E4); Phosphatidylethanolamine N-methyltransferase (Pemt, Q61907); Phosphatidylethanolamine N-methyltransferase (Pemt, Q8R0I1); Choline-phosphate cytidylyltransferase; Choline/ethanolamine kinase; Choline/EthanolaminePhosphoTransferase

Genes in the diagram:
Chka, Cept1

Metabolites:
Adenosine diphosphate; Adenosine triphosphate; Carbon dioxide; CDP-Choline; CDP-ethanolamine; Choline; Cytidine monophosphate; Cytidine triphosphate; DG(24:1(15Z)/18:3(9Z,12Z,15Z)/0:0); Ethanolamine; Hydrogen Ion; O-Phosphoethanolamine; PC(24:1(15Z)/18:3(9Z,12Z,15Z)); PE(24:1(15Z)/18:3(9Z,12Z,15Z)); PE-NMe(24:1(15Z)/18:3(9Z,12Z,15Z)); PE-NMe2(24:1(15Z)/18:3(9Z,12Z,15Z)); Phosphorylcholine; PS(24:1(15Z)/18:3(9Z,12Z,15Z)); Pyrophosphate; S-Adenosylhomocysteine; S-Adenosylmethionine

References:
PMID 8307580, PMID 7918629, PMID 9148929, PMID 15489334, PMID 21183079, PMID 9714798, PMID 10706593, PMID 19468303